One subsystem of EMBL GEMs Sphingomonas wittichii YR128, a genome-scale metabolic model of Sphingomonas wittichii YR128: 130 reactions and 18 genes.
The model file names no subsystems; reactions are grouped by the subsystem or pathway that their identifiers have in BiGG, VMH, KEGG or MetaCyc, so a group may be only a fragment of its pathway.

reaction | equation | compartment | EC | gene rule | PMID
Acyl-(acyl carrier protein):phosphate acyltransferase (C12:0) | Dodecanoyl-ACP (n-C12:0ACP) + H+ + Phosphate → Acyl carrier protein + Dodecanoly-phosphate (n-C12:0) | cytosol | - | WP_081912094.1 or (WP_037527066.1 and WP_081912094.1) | -
Acyl-phosphate:glycerol-3-phosphate acyltransferase (C12:0) | Dodecanoly-phosphate (n-C12:0) + Glycerol 3-phosphate → 1-dodecanoyl-sn-glycerol 3-phosphate + H+ + Phosphate | cytosol | - | WP_037523338.1 | -
1-tetradecanoyl-sn-glycerol 3-phosphate O-acyltransferase (n-C12:0) | 1-dodecanoyl-sn-glycerol 3-phosphate + Dodecanoyl-ACP (n-C12:0ACP) → Acyl carrier protein + 1,2-didodecanoyl-sn-glycerol 3-phosphate | cytosol | 2.3.1.51 | WP_081912082.1 | -
CDP-diacylglycerol synthetase (n-C12:0) | CTP + H+ + 1,2-didodecanoyl-sn-glycerol 3-phosphate → CDP-1,2-didodecanoylglycerol + Diphosphate | cytosol | 2.7.7.41 | WP_037527646.1 | -
Phosphatidylglycerol synthase (n-C12:0) | CDP-1,2-didodecanoylglycerol + Glycerol 3-phosphate → CMP + H+ + Phosphatidylglycerophosphate (didodecanoyl, n-C12:0) | cytosol | 2.7.8.5 | WP_037524129.1 | -
Phosphatidylglycerol phosphate phosphatase (n-C14:0) | H2O + Phosphatidylglycerophosphate (didodecanoyl, n-C12:0) → Phosphatidylglycerol (didodecanoyl, n-C12:0) + Phosphate | cytosol | 3.1.3.27 | - | -
Phosphatidylserine syntase (n-C12:0) | CDP-1,2-didodecanoylglycerol + L-Serine → CMP + H+ + Phosphatidylserine (didodecanoyl, n-C12:0) | cytosol | 2.7.8.8 | - | -
Phosphatidylserine decarboxylase (n-C12:0) | H+ + Phosphatidylserine (didodecanoyl, n-C12:0) → CO2 + Phosphatidylethanolamine (didodecanoyl, n-C12:0) | cytosol | 4.1.1.65 | WP_037527634.1 | -
Phosphatidate phosphatase (n-C12:0) | H2O + 1,2-didodecanoyl-sn-glycerol 3-phosphate → 1,2-Diacyl-sn-glycerol (didodecanoyl, n-C12:0) + Phosphate | cytosol | - | - | -
Diacylglycerol kinase (n-C12:0) | 1,2-Diacyl-sn-glycerol (didodecanoyl, n-C12:0) + ATP → ADP + H+ + 1,2-didodecanoyl-sn-glycerol 3-phosphate | cytosol | - | WP_081911985.1 | -
Acylphosphatase (C12:0) | Dodecanoly-phosphate (n-C12:0) + H2O → Dodecanoate (n-C12:0) + 2 H+ + Phosphate | cytosol | - | WP_037523111.1 | -
Acyl-(acyl carrier protein):phosphate acyltransferase (C14:0) | H+ + Myristoyl-ACP (n-C14:0ACP) + Phosphate → Acyl carrier protein + Tetradecanoyl-phosphate (n-C14:0) | cytosol | - | WP_081912094.1 or (WP_037527066.1 and WP_081912094.1) | -
Acyl-phosphate:glycerol-3-phosphate acyltransferase (C14:0) | Glycerol 3-phosphate + Tetradecanoyl-phosphate (n-C14:0) → 1-tetradecanoyl-sn-glycerol 3-phosphate + H+ + Phosphate | cytosol | - | WP_037523338.1 | -
1-tetradecanoyl-sn-glycerol 3-phosphate O-acyltransferase (n-C14:0) | 1-tetradecanoyl-sn-glycerol 3-phosphate + Myristoyl-ACP (n-C14:0ACP) → Acyl carrier protein + 1,2-ditetradecanoyl-sn-glycerol 3-phosphate | cytosol | 2.3.1.51 | WP_081912082.1 | -
CDP-diacylglycerol synthetase (n-C14:0) | CTP + H+ + 1,2-ditetradecanoyl-sn-glycerol 3-phosphate → CDP-1,2-ditetradecanoylglycerol + Diphosphate | cytosol | 2.7.7.41 | - | -
Phosphatidylglycerol synthase (n-C14:0) | CDP-1,2-ditetradecanoylglycerol + Glycerol 3-phosphate → CMP + H+ + Phosphatidylglycerophosphate (ditetradecanoyl, n-C14:0) | cytosol | - | WP_037524129.1 | -
Phosphatidylglycerol phosphate phosphatase (n-C14:0) | H2O + Phosphatidylglycerophosphate (ditetradecanoyl, n-C14:0) → Phosphatidylglycerol (ditetradecanoyl, n-C14:0) + Phosphate | cytosol | - | - | -
Phosphatidylserine syntase (n-C14:0) | CDP-1,2-ditetradecanoylglycerol + L-Serine → CMP + H+ + Phosphatidylserine (ditetradecanoyl, n-C14:0) | cytosol | - | - | -
Phosphatidylserine decarboxylase (n-C14:0) | H+ + Phosphatidylserine (ditetradecanoyl, n-C14:0) → CO2 + Phosphatidylethanolamine (ditetradecanoyl, n-C14:0) | cytosol | - | WP_037527634.1 | -
Phosphatidate phosphatase (n-C14:0) | H2O + 1,2-ditetradecanoyl-sn-glycerol 3-phosphate → 1,2-Diacyl-sn-glycerol (ditetradecanoyl, n-C14:0) + Phosphate | cytosol | - | - | -
Diacylglycerol kinase (n-C14:0) | 1,2-Diacyl-sn-glycerol (ditetradecanoyl, n-C14:0) + ATP → ADP + H+ + 1,2-ditetradecanoyl-sn-glycerol 3-phosphate | cytosol | - | WP_081911985.1 | -
Acylphosphatase (C14:0) | H2O + Tetradecanoyl-phosphate (n-C14:0) → 2 H+ + Phosphate + Tetradecanoate (n-C14:0) | cytosol | - | WP_037523111.1 | -
Acyl-(acyl carrier protein):phosphate acyltransferase (C14:1) | H+ + Phosphate + Cis-tetradec-7-enoyl-[acyl-carrier protein] (n-C14:1) → Acyl carrier protein + Tetradecanoyl-phosphate (n-C14:1) | cytosol | - | WP_081912094.1 or (WP_037527066.1 and WP_081912094.1) | -
Acyl-phosphate:glycerol-3-phosphate acyltransferase (C14:1) | Glycerol 3-phosphate + Tetradecanoyl-phosphate (n-C14:1) → 1-tetradec-7-enoyl-sn-glycerol 3-phosphate + H+ + Phosphate | cytosol | - | WP_037523338.1 | -
1-tetradec-7-enoyl-sn-glycerol 3-phosphate O-acyltransferase (n-C14:1) | 1-tetradec-7-enoyl-sn-glycerol 3-phosphate + Cis-tetradec-7-enoyl-[acyl-carrier protein] (n-C14:1) → Acyl carrier protein + 1,2-ditetradec-7-enoyl-sn-glycerol 3-phosphate | cytosol | 2.3.1.51 | WP_081912082.1 | -
CDP-diacylglycerol synthetase (n-C14:1) | CTP + H+ + 1,2-ditetradec-7-enoyl-sn-glycerol 3-phosphate → CDP-1,2-ditetradec-7-enoylglycerol + Diphosphate | cytosol | 2.7.7.41 | - | -
Phosphatidylglycerol synthase (n-C14:1) | CDP-1,2-ditetradec-7-enoylglycerol + Glycerol 3-phosphate → CMP + H+ + Phosphatidylglycerophosphate (ditetradec-7-enoyl, n-C14:1) | cytosol | - | WP_037524129.1 | -
Phosphatidylglycerol phosphate phosphatase (n-C14:1) | H2O + Phosphatidylglycerophosphate (ditetradec-7-enoyl, n-C14:1) → Phosphatidylglycerol (ditetradec-7-enoyl, n-C14:1) + Phosphate | cytosol | - | - | -
Phosphatidylserine syntase (n-C14:1) | CDP-1,2-ditetradec-7-enoylglycerol + L-Serine → CMP + H+ + Phosphatidylserine (ditetradec-7-enoyl, n-C14:1) | cytosol | - | - | -
Phosphatidylserine decarboxylase (n-C14:1) | H+ + Phosphatidylserine (ditetradec-7-enoyl, n-C14:1) → CO2 + Phosphatidylethanolamine (ditetradec-7-enoyl, n-C14:1) | cytosol | - | WP_037527634.1 | -
Phosphatidate phosphatase (n-C14:1) | H2O + 1,2-ditetradec-7-enoyl-sn-glycerol 3-phosphate → 1,2-Diacyl-sn-glycerol (ditetradec-7-enoyl, n-C14:1) + Phosphate | cytosol | - | - | -
Diacylglycerol kinase (n-C14:1) | 1,2-Diacyl-sn-glycerol (ditetradec-7-enoyl, n-C14:1) + ATP → ADP + H+ + 1,2-ditetradec-7-enoyl-sn-glycerol 3-phosphate | cytosol | - | WP_081911985.1 | -
Acylphosphatase (C14:1) | H2O + Tetradecanoyl-phosphate (n-C14:1) → 2 H+ + Phosphate + Tetradecenoate (n-C14:1) | cytosol | - | WP_037523111.1 | -
Acyl-(acyl carrier protein):phosphate acyltransferase (C16:0) | H+ + Palmitoyl-ACP (n-C16:0ACP) + Phosphate → Acyl carrier protein + Hexadecanoyl-phosphate (n-C16:0) | cytosol | - | WP_081912094.1 or (WP_037527066.1 and WP_081912094.1) | -
Acyl-phosphate:glycerol-3-phosphate acyltransferase (C16:0) | Glycerol 3-phosphate + Hexadecanoyl-phosphate (n-C16:0) → 1-hexadecanoyl-sn-glycerol 3-phosphate + H+ + Phosphate | cytosol | - | WP_037523338.1 | -
1-hexadecanoyl-sn-glycerol 3-phosphate O-acyltransferase (n-C16:0) | 1-hexadecanoyl-sn-glycerol 3-phosphate + Palmitoyl-ACP (n-C16:0ACP) → Acyl carrier protein + 1,2-dihexadecanoyl-sn-glycerol 3-phosphate | cytosol | 2.3.1.51 | WP_081912082.1 | -
CDP-diacylglycerol synthetase (n-C16:0) | CTP + H+ + 1,2-dihexadecanoyl-sn-glycerol 3-phosphate → CDP-1,2-dihexadecanoylglycerol + Diphosphate | cytosol | 2.7.7.41 | WP_037527646.1 | -
CDPPT160 | CDP-1,2-dihexadecanoylglycerol + Myo-Inositol → CMP + H+ + Phosphatidyl 1D myo inositol | cytosol | - | - | -
Phosphatidylglycerol synthase (n-C16:0) | CDP-1,2-dihexadecanoylglycerol + Glycerol 3-phosphate → CMP + H+ + Phosphatidylglycerophosphate (dihexadecanoyl, n-C16:0) | cytosol | 2.7.8.5 | WP_037524129.1 | -
Phosphatidylglycerol phosphate phosphatase (n-C16:0) | H2O + Phosphatidylglycerophosphate (dihexadecanoyl, n-C16:0) → Phosphatidylglycerol (dihexadecanoyl, n-C16:0) + Phosphate | cytosol | 3.1.3.27 | - | -
Phosphatidylserine syntase (n-C16:0) | CDP-1,2-dihexadecanoylglycerol + L-Serine → CMP + H+ + Phosphatidylserine (dihexadecanoyl, n-C16:0) | cytosol | 2.7.8.8 | WP_037527678.1 | -
Phosphatidylserine decarboxylase (n-C16:0) | H+ + Phosphatidylserine (dihexadecanoyl, n-C16:0) → CO2 + Phosphatidylethanolamine (dihexadecanoyl, n-C16:0) | cytosol | 4.1.1.65 | WP_037527634.1 | -
Acylphosphatase (C16:0) | H2O + Hexadecanoyl-phosphate (n-C16:0) → 2 H+ + Hexadecanoate (n-C16:0) + Phosphate | cytosol | - | WP_037523111.1 | -
2-acyl-glycerophospho-ethanolamine acyltransferase (n-C16:0) | 2-Acyl-sn-glycero-3-phosphoethanolamine (n-C16:0) + ATP + Hexadecanoate (n-C16:0) → AMP + Phosphatidylethanolamine (dihexadecanoyl, n-C16:0) + Diphosphate | cytosol | 2.3.1.40 | WP_037524131.1 | -
Acyl-(acyl carrier protein):phosphate acyltransferase (C16:1) | H+ + Cis-hexadec-9-enoyl-[acyl-carrier protein] (n-C16:1) + Phosphate → Acyl carrier protein + Hexadecanoyl-phosphate (n-C16:1) | cytosol | - | WP_081912094.1 or (WP_037527066.1 and WP_081912094.1) | -
Acyl-phosphate:glycerol-3-phosphate acyltransferase (C16:1) | Glycerol 3-phosphate + Hexadecanoyl-phosphate (n-C16:1) → 1-hexadec-9-enoyl-sn-glycerol 3-phosphate + H+ + Phosphate | cytosol | - | WP_037523338.1 | -
1-hexadec-7-enoyl-sn-glycerol 3-phosphate O-acyltransferase (n-C16:1) | 1-hexadec-9-enoyl-sn-glycerol 3-phosphate + Cis-hexadec-9-enoyl-[acyl-carrier protein] (n-C16:1) → Acyl carrier protein + 1,2-dihexadec-9-enoyl-sn-glycerol 3-phosphate | cytosol | 2.3.1.51 | WP_081912082.1 | -
CDP-diacylglycerol synthetase (n-C16:1) | CTP + H+ + 1,2-dihexadec-9-enoyl-sn-glycerol 3-phosphate → CDP-1,2-dihexadec-9-enoylglycerol + Diphosphate | cytosol | 2.7.7.41 | WP_037527646.1 | -
Phosphatidylglycerol synthase (n-C16:1) | CDP-1,2-dihexadec-9-enoylglycerol + Glycerol 3-phosphate → CMP + H+ + Phosphatidylglycerophosphate (dihexadec-9-enoyl, n-C16:1) | cytosol | 2.7.8.5 | WP_037524129.1 | -
Phosphatidylglycerol phosphate phosphatase (n-C16:1) | H2O + Phosphatidylglycerophosphate (dihexadec-9-enoyl, n-C16:1) → Phosphatidylglycerol (dihexadec-9-enoyl, n-C16:1) + Phosphate | cytosol | 3.1.3.27 | - | -
Phosphatidylserine syntase (n-C16:1) | CDP-1,2-dihexadec-9-enoylglycerol + L-Serine → CMP + H+ + Phosphatidylserine (dihexadec-9-enoyl, n-C16:1) | cytosol | 2.7.8.8 | - | -
Phosphatidylserine decarboxylase (n-C16:1) | H+ + Phosphatidylserine (dihexadec-9-enoyl, n-C16:1) → CO2 + Phosphatidylethanolamine (dihexadec-9enoyl, n-C16:1) | cytosol | 4.1.1.65 | WP_037527634.1 | -
Phosphatidate phosphatase (n-C16:1) | H2O + 1,2-dihexadec-9-enoyl-sn-glycerol 3-phosphate → 1,2-Diacyl-sn-glycerol (dihexadec-9-enoyl, n-C16:1) + Phosphate | cytosol | - | - | -
Diacylglycerol kinase (n-C16:1) | 1,2-Diacyl-sn-glycerol (dihexadec-9-enoyl, n-C16:1) + ATP → ADP + H+ + 1,2-dihexadec-9-enoyl-sn-glycerol 3-phosphate | cytosol | - | WP_081911985.1 | -
Acylphosphatase (C16:1) | H2O + Hexadecanoyl-phosphate (n-C16:1) → 2 H+ + Hexadecenoate (n-C16:1) + Phosphate | cytosol | - | WP_037523111.1 | -
Acyl-(acyl carrier protein):phosphate acyltransferase (C18:0) | H+ + Octadecanoyl-ACP (n-C18:0ACP) + Phosphate → Acyl carrier protein + Octadecanoyl-phosphate (n-C18:0) | cytosol | - | WP_081912094.1 or (WP_037527066.1 and WP_081912094.1) | -
Acyl-phosphate:glycerol-3-phosphate acyltransferase (C18:0) | Glycerol 3-phosphate + Octadecanoyl-phosphate (n-C18:0) → 1-octadecanoyl-sn-glycerol 3-phosphate + H+ + Phosphate | cytosol | - | WP_037523338.1 | -
1-octadecanoyl-sn-glycerol 3-phosphate O-acyltransferase (n-C18:0) | 1-octadecanoyl-sn-glycerol 3-phosphate + Octadecanoyl-ACP (n-C18:0ACP) → Acyl carrier protein + 1,2-dioctadecanoyl-sn-glycerol 3-phosphate | cytosol | 2.3.1.51 | WP_081912082.1 | -
CDP-diacylglycerol synthetase (n-C18:0) | CTP + H+ + 1,2-dioctadecanoyl-sn-glycerol 3-phosphate → CDP-1,2-dioctadecanoylglycerol + Diphosphate | cytosol | 2.7.7.41 | WP_037527646.1 | -
Phosphatidylglycerol synthase (n-C18:0) | CDP-1,2-dioctadecanoylglycerol + Glycerol 3-phosphate → CMP + H+ + Phosphatidylglycerophosphate (dioctadecanoyl, n-C18:0) | cytosol | 2.7.8.5 | WP_037524129.1 | -
Phosphatidylglycerol phosphate phosphatase (n-C18:0) | H2O + Phosphatidylglycerophosphate (dioctadecanoyl, n-C18:0) → Phosphatidylglycerol (dioctadecanoyl, n-C18:0) + Phosphate | cytosol | 3.1.3.27 | - | -
Phosphatidylserine syntase (n-C18:0) | CDP-1,2-dioctadecanoylglycerol + L-Serine → CMP + H+ + Phosphatidylserine (dioctadecanoyl, n-C18:0) | cytosol | 2.7.8.8 | WP_037527678.1 | -
Phosphatidylserine decarboxylase (n-C18:0) | H+ + Phosphatidylserine (dioctadecanoyl, n-C18:0) → CO2 + Phosphatidylethanolamine (dioctadecanoyl, n-C18:0) | cytosol | 4.1.1.65 | WP_037527634.1 | -
Phosphatidate phosphatase (n-C18:0) | H2O + 1,2-dioctadecanoyl-sn-glycerol 3-phosphate → 1,2-Diacyl-sn-glycerol (dioctadecanoyl, n-C18:0) + Phosphate | cytosol | - | - | -
Diacylglycerol kinase (n-C18:0) | 1,2-Diacyl-sn-glycerol (dioctadecanoyl, n-C18:0) + ATP → ADP + H+ + 1,2-dioctadecanoyl-sn-glycerol 3-phosphate | cytosol | - | WP_081911985.1 | -
Acylphosphatase (C18:0) | H2O + Octadecanoyl-phosphate (n-C18:0) → 2 H+ + Octadecanoate (n-C18:0) + Phosphate | cytosol | - | WP_037523111.1 | -
2-acyl-glycerophospho-ethanolamine acyltransferase (n-C18:0) | 2-Acyl-sn-glycero-3-phosphoethanolamine (n-C18:0) + ATP + Octadecanoate (n-C18:0) → AMP + Phosphatidylethanolamine (dioctadecanoyl, n-C18:0) + Diphosphate | cytosol | 2.3.1.40 | WP_037524131.1 | -
Acyl-(acyl carrier protein):phosphate acyltransferase (C18:1) | H+ + Cis-octadec-11-enoyl-[acyl-carrier protein] (n-C18:1) + Phosphate → Acyl carrier protein + Octadecanoyl-phosphate (n-C18:1) | cytosol | - | WP_081912094.1 or (WP_037527066.1 and WP_081912094.1) | -
Acyl-phosphate:glycerol-3-phosphate acyltransferase (C18:1) | Glycerol 3-phosphate + Octadecanoyl-phosphate (n-C18:1) → 1-octadec-11-enoyl-sn-glycerol 3-phosphate + H+ + Phosphate | cytosol | - | WP_037523338.1 | -
1-octadec-7-enoyl-sn-glycerol 3-phosphate O-acyltransferase (n-C18:1) | 1-octadec-11-enoyl-sn-glycerol 3-phosphate + Cis-octadec-11-enoyl-[acyl-carrier protein] (n-C18:1) → Acyl carrier protein + 1,2-dioctadec-11-enoyl-sn-glycerol 3-phosphate | cytosol | 2.3.1.51 | WP_081912082.1 | -
CDP-diacylglycerol synthetase (n-C18:1) | CTP + H+ + 1,2-dioctadec-11-enoyl-sn-glycerol 3-phosphate → CDP-1,2-dioctadec-11-enoylglycerol + Diphosphate | cytosol | 2.7.7.41 | WP_037527646.1 | -
Phosphatidylglycerol synthase (n-C18:1) | CDP-1,2-dioctadec-11-enoylglycerol + Glycerol 3-phosphate → CMP + H+ + Phosphatidylglycerophosphate (dioctadec-11-enoyl, n-C18:1) | cytosol | 2.7.8.5 | WP_037524129.1 | -
Phosphatidylglycerol phosphate phosphatase (n-C18:1) | H2O + Phosphatidylglycerophosphate (dioctadec-11-enoyl, n-C18:1) → Phosphatidylglycerol (dioctadec-11-enoyl, n-C18:1) + Phosphate | cytosol | 3.1.3.27 | - | -
Phosphatidylserine syntase (n-C18:1) | CDP-1,2-dioctadec-11-enoylglycerol + L-Serine → CMP + H+ + Phosphatidylserine (dioctadec-11-enoyl, n-C18:1) | cytosol | 2.7.8.8 | - | -
Phosphatidylserine decarboxylase (n-C18:1) | H+ + Phosphatidylserine (dioctadec-11-enoyl, n-C18:1) → CO2 + Phosphatidylethanolamine (dioctadec-11-enoyl, n-C18:1) | cytosol | 4.1.1.65 | WP_037527634.1 | -
Phosphatidate phosphatase (n-C18:1) | H2O + 1,2-dioctadec-11-enoyl-sn-glycerol 3-phosphate → 1,2-Diacyl-sn-glycerol (dioctadec-11-enoyl, n-C18:1) + Phosphate | cytosol | - | - | -
Diacylglycerol kinase (n-C18:1) | 1,2-Diacyl-sn-glycerol (dioctadec-11-enoyl, n-C18:1) + ATP → ADP + H+ + 1,2-dioctadec-11-enoyl-sn-glycerol 3-phosphate | cytosol | - | WP_081911985.1 | -
Acylphosphatase (C18:1) | H2O + Octadecanoyl-phosphate (n-C18:1) → 2 H+ + Octadecenoate (n-C18:1) + Phosphate | cytosol | - | WP_037523111.1 | -
Diacylglycerol kinase (n-C16:0) | 1,2-Diacyl-sn-glycerol (dihexadecanoyl, n-C16:0) + ATP → ADP + H+ + 1,2-dihexadecanoyl-sn-glycerol 3-phosphate | cytosol | 2.7.1.107 | WP_081911985.1 | -
Glycerophosphodiester phosphodiesterase (Glycerophosphoethanolamine) | Sn-Glycero-3-phosphoethanolamine + H2O → Ethanolamine + Glycerol 3-phosphate + H+ | cytosol | 3.1.4.46 | WP_037525681.1 or WP_037528870.1 or WP_037529367.1 | -
Glycerol-3-phosphate dehydrogenase (NAD) | Glycerol 3-phosphate + Nicotinamide adenine dinucleotide ⇌ Dihydroxyacetone phosphate + H+ + Nicotinamide adenine dinucleotide - reduced | cytosol | 1.1.1.94 | WP_037529419.1 or WP_051935119.1 | -
Phosphatidylglycerol phosphate phosphatase (periplasm, n-C14:0) | H2O + Phosphatidylglycerophosphate (didodecanoyl, n-C12:0) → Phosphatidylglycerol (didodecanoyl, n-C12:0) + Phosphate | periplasm | 3.1.3.27 | - | -
Cardiolipin synthase (periplasmic, n-C12:0) | 2 Phosphatidylglycerol (didodecanoyl, n-C12:0) ⇌ Cardiolipin (tetradodecanoyl, n-C12:0) + Glycerol | periplasm | - | WP_081911747.1 | -
Cardiolipin hydrolase (periplasm, n-C12:0) | Cardiolipin (tetradodecanoyl, n-C12:0) + H2O → H+ + 1,2-didodecanoyl-sn-glycerol 3-phosphate + Phosphatidylglycerol (didodecanoyl, n-C12:0) | periplasm | - | - | -
Phospholipase A2 (phosphatidate, n-C12:0) (periplasm) | H2O + 1,2-didodecanoyl-sn-glycerol 3-phosphate → 1-dodecanoyl-sn-glycerol 3-phosphate + Dodecanoate (n-C12:0) + H+ | periplasm | 3.1.1.4 | - | -
Lysophospholipase L1 (2-acylglycerophosphotidate, n-C12:0) (periplasm) | 1-dodecanoyl-sn-glycerol 3-phosphate + H2O → Dodecanoate (n-C12:0) + Glycerol 3-phosphate + H+ | periplasm | 3.1.1.5 | WP_081911770.1 | -
Cardiolipin synthase (periplasmic, n-C14:0) | 2 Phosphatidylglycerol (ditetradecanoyl, n-C14:0) ⇌ Cardiolipin (tetratetradecanoyl, n-C14:0) + Glycerol | periplasm | - | WP_081911747.1 | -
Cardiolipin hydrolase (periplasm, n-C14:0) | Cardiolipin (tetratetradecanoyl, n-C14:0) + H2O → H+ + 1,2-ditetradecanoyl-sn-glycerol 3-phosphate + Phosphatidylglycerol (ditetradecanoyl, n-C14:0) | periplasm | - | - | -
Phospholipase A2 (phosphatidate, n-C14:0) (periplasm) | H2O + 1,2-ditetradecanoyl-sn-glycerol 3-phosphate → 1-tetradecanoyl-sn-glycerol 3-phosphate + H+ + Tetradecanoate (n-C14:0) | periplasm | 3.1.1.4 | - | -
Lysophospholipase L1 (2-acylglycerophosphotidate, n-C14:0) (periplasm) | 1-tetradecanoyl-sn-glycerol 3-phosphate + H2O → Glycerol 3-phosphate + H+ + Tetradecanoate (n-C14:0) | periplasm | 3.1.1.5 | WP_081911770.1 | -
Cardiolipin synthase (periplasmic, n-C14:1) | 2 Phosphatidylglycerol (ditetradec-7-enoyl, n-C14:1) ⇌ Cardiolipin (tetratetradec-7-enoyl, n-C14:1) + Glycerol | periplasm | - | WP_081911747.1 | -
Cardiolipin hydrolase (periplasm, n-C14:1) | Cardiolipin (tetratetradec-7-enoyl, n-C14:1) + H2O → H+ + 1,2-ditetradec-7-enoyl-sn-glycerol 3-phosphate + Phosphatidylglycerol (ditetradec-7-enoyl, n-C14:1) | periplasm | - | - | -
Phospholipase A2 (phosphatidate, n-C14:1) (periplasm) | H2O + 1,2-ditetradec-7-enoyl-sn-glycerol 3-phosphate → 1-tetradec-7-enoyl-sn-glycerol 3-phosphate + H+ + Tetradecenoate (n-C14:1) | periplasm | 3.1.1.4 | - | -
Lysophospholipase L1 (2-acylglycerophosphotidate, n-C14:1) (periplasm) | 1-tetradec-7-enoyl-sn-glycerol 3-phosphate + H2O → Glycerol 3-phosphate + H+ + Tetradecenoate (n-C14:1) | periplasm | 3.1.1.5 | WP_081911770.1 | -
Cardiolipin synthase (periplasmic, n-C16:0) | 2 Phosphatidylglycerol (dihexadecanoyl, n-C16:0) ⇌ Cardiolipin (tetrahexadecanoyl, n-C16:0) + Glycerol | periplasm | - | WP_081911747.1 | -
Cardiolipin hydrolase (periplasm, n-C16:0) | Cardiolipin (tetrahexadecanoyl, n-C16:0) + H2O → H+ + 1,2-dihexadecanoyl-sn-glycerol 3-phosphate + Phosphatidylglycerol (dihexadecanoyl, n-C16:0) | periplasm | - | - | -
Phospholipase A2 (phosphatidate, n-C16:0) (periplasm) | H2O + 1,2-dihexadecanoyl-sn-glycerol 3-phosphate → 1-hexadecanoyl-sn-glycerol 3-phosphate + H+ + Hexadecanoate (n-C16:0) | periplasm | 3.1.1.4 | - | -
Lysophospholipase L1 (2-acylglycerophosphotidate, n-C16:0) (periplasm) | 1-hexadecanoyl-sn-glycerol 3-phosphate + H2O → Glycerol 3-phosphate + H+ + Hexadecanoate (n-C16:0) | periplasm | 3.1.1.5 | WP_081911770.1 | -
Cardiolipin synthase (periplasmic, n-C16:1) | 2 Phosphatidylglycerol (dihexadec-9-enoyl, n-C16:1) ⇌ Cardiolipin (tetrahexadec-9-enoyl, n-C16:1) + Glycerol | periplasm | - | WP_081911747.1 | -
Cardiolipin hydrolase (periplasm, n-C16:1) | Cardiolipin (tetrahexadec-9-enoyl, n-C16:1) + H2O → H+ + 1,2-dihexadec-9-enoyl-sn-glycerol 3-phosphate + Phosphatidylglycerol (dihexadec-9-enoyl, n-C16:1) | periplasm | - | - | -
Phospholipase A2 (phosphatidate, n-C16:1) (periplasm) | H2O + 1,2-dihexadec-9-enoyl-sn-glycerol 3-phosphate → 1-hexadec-9-enoyl-sn-glycerol 3-phosphate + H+ + Hexadecenoate (n-C16:1) | periplasm | - | - | -
Lysophospholipase L1 (2-acylglycerophosphotidate, n-C16:1) (periplasm) | 1-hexadec-9-enoyl-sn-glycerol 3-phosphate + H2O → Glycerol 3-phosphate + H+ + Hexadecenoate (n-C16:1) | periplasm | - | WP_081911770.1 | -
Cardiolipin synthase (periplasmic, n-C18:0) | 2 Phosphatidylglycerol (dioctadecanoyl, n-C18:0) ⇌ Cardiolipin (tetraoctadecanoyl, n-C18:0) + Glycerol | periplasm | - | WP_081911747.1 | -
Cardiolipin hydrolase (periplasm, n-C18:0) | Cardiolipin (tetraoctadecanoyl, n-C18:0) + H2O → H+ + 1,2-dioctadecanoyl-sn-glycerol 3-phosphate + Phosphatidylglycerol (dioctadecanoyl, n-C18:0) | periplasm | - | - | -
Phospholipase A2 (phosphatidate, n-C18:0) (periplasm) | H2O + 1,2-dioctadecanoyl-sn-glycerol 3-phosphate → 1-octadecanoyl-sn-glycerol 3-phosphate + H+ + Octadecanoate (n-C18:0) | periplasm | 3.1.1.4 | - | -
Lysophospholipase L1 (2-acylglycerophosphotidate, n-C18:0) (periplasm) | 1-octadecanoyl-sn-glycerol 3-phosphate + H2O → Glycerol 3-phosphate + H+ + Octadecanoate (n-C18:0) | periplasm | 3.1.1.5 | WP_081911770.1 | -
Cardiolipin synthase (periplasmic, n-C18:1) | 2 Phosphatidylglycerol (dioctadec-11-enoyl, n-C18:1) ⇌ Cardiolipin (tetraoctadec-11-enoyl, n-C18:1) + Glycerol | periplasm | - | WP_081911747.1 | -
Cardiolipin hydrolase (periplasm, n-C18:1) | Cardiolipin (tetraoctadec-11-enoyl, n-C18:1) + H2O → H+ + 1,2-dioctadec-11-enoyl-sn-glycerol 3-phosphate + Phosphatidylglycerol (dioctadec-11-enoyl, n-C18:1) | periplasm | - | - | -
Phospholipase A2 (phosphatidate, n-C18:1) (periplasm) | H2O + 1,2-dioctadec-11-enoyl-sn-glycerol 3-phosphate → 1-octadec-11-enoyl-sn-glycerol 3-phosphate + H+ + Octadecenoate (n-C18:1) | periplasm | - | - | -
Lysophospholipase L1 (2-acylglycerophosphotidate, n-C18:1) (periplasm) | 1-octadec-11-enoyl-sn-glycerol 3-phosphate + H2O → Glycerol 3-phosphate + H+ + Octadecenoate (n-C18:1) | periplasm | - | WP_081911770.1 | -
Phosphatidylglycerol phosphate phosphatase (periplasm, n-C14:0) | H2O + Phosphatidylglycerophosphate (ditetradecanoyl, n-C14:0) → Phosphatidylglycerol (ditetradecanoyl, n-C14:0) + Phosphate | periplasm | - | - | -
Phosphatidylglycerol phosphate phosphatase (periplasm, n-C14:1) | H2O + Phosphatidylglycerophosphate (ditetradec-7-enoyl, n-C14:1) → Phosphatidylglycerol (ditetradec-7-enoyl, n-C14:1) + Phosphate | periplasm | - | - | -
Phosphatidylglycerol phosphate phosphatase (periplasm, n-C16:0) | H2O + Phosphatidylglycerophosphate (dihexadecanoyl, n-C16:0) → Phosphatidylglycerol (dihexadecanoyl, n-C16:0) + Phosphate | periplasm | 3.1.3.27 | - | -
Phosphatidylglycerol phosphate phosphatase (periplasm, n-C16:1) | H2O + Phosphatidylglycerophosphate (dihexadec-9-enoyl, n-C16:1) → Phosphatidylglycerol (dihexadec-9-enoyl, n-C16:1) + Phosphate | periplasm | 3.1.3.27 | - | -
Phosphatidylglycerol phosphate phosphatase (periplasm, n-C18:0) | H2O + Phosphatidylglycerophosphate (dioctadecanoyl, n-C18:0) → Phosphatidylglycerol (dioctadecanoyl, n-C18:0) + Phosphate | periplasm | 3.1.3.27 | - | -
Phosphatidylglycerol phosphate phosphatase (periplasm, n-C18:1) | H2O + Phosphatidylglycerophosphate (dioctadec-11-enoyl, n-C18:1) → Phosphatidylglycerol (dioctadec-11-enoyl, n-C18:1) + Phosphate | periplasm | 3.1.3.27 | - | -
Phospholipase A2 (phosphatidylethanolamine, n-C12:0) (periplasm) | H2O + Phosphatidylethanolamine (didodecanoyl, n-C12:0) → 1-Acyl-sn-glycero-3-phosphoethanolamine (n-C12:0) + Dodecanoate (n-C12:0) + H+ | periplasm | - | - | -
Lysophospholipase L1 (2-acylglycerophosphoethanolamine, n-C12:0) (periplasm) | 1-Acyl-sn-glycero-3-phosphoethanolamine (n-C12:0) + H2O → Dodecanoate (n-C12:0) + Sn-Glycero-3-phosphoethanolamine + H+ | periplasm | - | WP_081911770.1 | -
Phospholipase A2 (phosphatidylethanolamine, n-C14:0) (periplasm) | H2O + Phosphatidylethanolamine (ditetradecanoyl, n-C14:0) → 1-Acyl-sn-glycero-3-phosphoethanolamine (n-C14:0) + H+ + Tetradecanoate (n-C14:0) | periplasm | - | - | -
Lysophospholipase L1 (2-acylglycerophosphoethanolamine, n-C14:0) (periplasm) | 1-Acyl-sn-glycero-3-phosphoethanolamine (n-C14:0) + H2O → Sn-Glycero-3-phosphoethanolamine + H+ + Tetradecanoate (n-C14:0) | periplasm | - | WP_081911770.1 | -
Phospholipase A2 (phosphatidylethanolamine, n-C14:1) (periplasm) | H2O + Phosphatidylethanolamine (ditetradec-7-enoyl, n-C14:1) → 1-Acyl-sn-glycero-3-phosphoethanolamine (n-C14:1) + H+ + Tetradecenoate (n-C14:1) | periplasm | - | - | -
Lysophospholipase L1 (2-acylglycerophosphoethanolamine, n-C14:1) (periplasm) | 1-Acyl-sn-glycero-3-phosphoethanolamine (n-C14:1) + H2O → Sn-Glycero-3-phosphoethanolamine + H+ + Tetradecenoate (n-C14:1) | periplasm | - | WP_081911770.1 | -
Phospholipase A2 (phosphatidylethanolamine, n-C16:0) (periplasm) | H2O + Phosphatidylethanolamine (dihexadecanoyl, n-C16:0) → 1-Acyl-sn-glycero-3-phosphoethanolamine (n-C16:0) + H+ + Hexadecanoate (n-C16:0) | periplasm | - | - | -
Lysophospholipase L1 (2-acylglycerophosphoethanolamine, n-C16:0) (periplasm) | 1-Acyl-sn-glycero-3-phosphoethanolamine (n-C16:0) + H2O → Sn-Glycero-3-phosphoethanolamine + H+ + Hexadecanoate (n-C16:0) | periplasm | - | WP_081911770.1 | -
Phospholipase A2 (phosphatidylethanolamine, n-C16:1) (periplasm) | H2O + Phosphatidylethanolamine (dihexadec-9enoyl, n-C16:1) → 1-Acyl-sn-glycero-3-phosphoethanolamine (n-C16:1) + H+ + Hexadecenoate (n-C16:1) | periplasm | - | - | -
Lysophospholipase L1 (2-acylglycerophosphoethanolamine, n-C16:1) (periplasm) | 1-Acyl-sn-glycero-3-phosphoethanolamine (n-C16:1) + H2O → Sn-Glycero-3-phosphoethanolamine + H+ + Hexadecenoate (n-C16:1) | periplasm | - | WP_081911770.1 | -
Phospholipase A2 (phosphatidylethanolamine, n-C18:0) (periplasm) | H2O + Phosphatidylethanolamine (dioctadecanoyl, n-C18:0) → 1-Acyl-sn-glycero-3-phosphoethanolamine (n-C18:0) + H+ + Octadecanoate (n-C18:0) | periplasm | - | - | -
Lysophospholipase L1 (2-acylglycerophosphoethanolamine, n-C18:0) (periplasm) | 1-Acyl-sn-glycero-3-phosphoethanolamine (n-C18:0) + H2O → Sn-Glycero-3-phosphoethanolamine + H+ + Octadecanoate (n-C18:0) | periplasm | - | WP_081911770.1 | -
Phospholipase A2 (phosphatidylethanolamine, n-C18:1) (periplasm) | H2O + Phosphatidylethanolamine (dioctadec-11-enoyl, n-C18:1) → 1-Acyl-sn-glycero-3-phosphoethanolamine (n-C18:1) + H+ + Octadecenoate (n-C18:1) | periplasm | - | - | -
Lysophospholipase L1 (2-acylglycerophosphoethanolamine, n-C18:1) (periplasm) | 1-Acyl-sn-glycero-3-phosphoethanolamine (n-C18:1) + H2O → Sn-Glycero-3-phosphoethanolamine + H+ + Octadecenoate (n-C18:1) | periplasm | - | WP_081911770.1 | -

Subsystem: Glycerophospholipid metabolism